beta-Lactam resistance - Chlamydia trachomatis L2b/LST
KEGG pathway ctrl01501
Organism: Chlamydia trachomatis L2b/LST (Prokaryotes > Bacteria > Chlamydiota > Chlamydia)
Derived from the reference map by orthology, which does not show that the pathway is active here.
Class: Human Diseases > Drug resistance: antimicrobial

[Interactions and regulation (reference wiring, genes placed by orthology)]
- Key: -> activation, -| inhibition, => induced expression, =| repressed expression, --- binding, -+- dissociation, ..> indirect effect, -/- lost interaction, ... state change.
- beta-Lactam antibiotics -| L2BLST_00275 [ftsI]
- beta-Lactam antibiotics -> L2BLST_00199 [oppA] group (L2BLST_00199 [oppA], L2BLST_00200 [oppB], L2BLST_00201 [oppC], L2BLST_00203 [oppD], L2BLST_00202 [oppF]) (indirect effect)

[Genes]
- L2BLST_00199: oligopeptide ABC transporter substrate-binding protein OppA [K15580]
- L2BLST_00200: oligopeptide transporter permease [K15581]
- L2BLST_00201: oligopeptide ABC transporter permease OppC [K15582]
- L2BLST_00203: dipeptide transporter ATP-binding subunit [K15583]
- L2BLST_00202: oligopeptide transporter ATP-binding component [K10823]
- L2BLST_00275: peptidoglycan synthase FtsI [K03587; EC 3.4.16.4]
